# Cardiolipin Biosynthesis CL(18:4(6Z,9Z,12Z,15Z)/22:5(4Z,7Z,10Z,13Z,16Z)/22:6(4Z,7Z,10Z,13Z,16Z,19Z)/22:5(4Z,7Z,10Z,13Z,16Z)) (SMP0339960)

Organism: Mus musculus
Category: Metabolite Pathway / Metabolic

## Summary
Cardiolipin (CL) is an important component of the inner mitochondrial membrane where it constitutes about 20% of the total lipid composition. It is essential for the optimal function of numerous enzymes that are involved in mitochondrial energy metabolism (Wikipedia). Cardiolipin biosynthesis occurs mainly in the mitochondria, but there also exists an alternative synthesis route for CDP-diacylglycerol that takes place in the endoplasmic reticulum. This second route may supplement this pathway. All membrane-localized enzymes are coloured dark green in the image. First, dihydroxyacetone phosphate (or glycerone phosphate) from glycolysis is used by the cytosolic enzyme glycerol-3-phosphate dehydrogenase [NAD(+)] to synthesize sn-glycerol 3-phosphate. Second, the mitochondrial outer membrane enzyme glycerol-3-phosphate acyltransferase esterifies an acyl-group to the sn-1 position of sn-glycerol 3-phosphate to form 1-acyl-sn-glycerol 3-phosphate (lysophosphatidic acid or LPA). Third, the enzyme 1-acyl-sn-glycerol-3-phosphate acyltransferase converts LPA into phosphatidic acid (PA or 1,2-diacyl-sn-glycerol 3-phosphate) by esterifying an acyl-group to the sn-2 position of the glycerol backbone. PA is then transferred to the inner mitochondrial membrane to continue cardiolipin synthesis. Fourth, magnesium-dependent phosphatidate cytidylyltransferase catalyzes the conversion of PA into CDP-diacylglycerol. Fifth, CDP-diacylglycerol--glycerol-3-phosphate 3-phosphatidyltransferase synthesizes phosphatidylglycerophosphate (PGP). Sixth, phosphatidylglycerophosphatase and protein-tyrosine phosphatase dephosphorylates PGP to form phosphatidylglycerol (PG). Last, cardiolipin synthase catalyzes the synthesis of cardiolipin by transferring a phosphatidyl group from a second CDP-diacylglycerol to PG. It requires a divalent metal cation cofactor.

## References
PMID 3027100, PMID 3755721, PMID 3015943, PMID 1721057, PMID 16682971, PMID 16141072